A KEGG organism pathway
Organism: Escherichia coli O157:H7 EC4115 (EHEC) (Prokaryotes > Bacteria > Enterobacteria > Escherichia)
Derived from the reference map by orthology, which does not show that the pathway is active here.

## Reactions
- 2-Hydroxy-2,4-pentadienoate => 4-Hydroxy-2-oxopentanoate. 2-Hydroxy-2,4-pentadienoate + H2O <=> 4-Hydroxy-2-oxopentanoate (R02601, EC 4.2.1.80). Catalysed by 2-keto-4-pentenoate hydratase: mhpD (ECH74115_0425).
- 4-Hydroxy-2-oxopentanoate => Pyruvate + Acetaldehyde. Acetaldehyde + Pyruvate <=> 4-Hydroxy-2-oxopentanoate (R00750, EC 4.1.3.39). Catalysed by 4-hydroxy 2-oxovalerate aldolase: mhpE (ECH74115_0427).
- Acetaldehyde <=> Acetyl-CoA. Acetaldehyde + CoA + NAD+ <=> Acetyl-CoA + NADH + H+ (R00228, EC 1.2.1.10). Catalysed by acetaldehyde dehydrogenase: mhpF (ECH74115_0426).
- 2-Hydroxy-5-methyl-cis,cis-muconate <=> 2-Oxo-5-methyl-cis-muconate (R05389, EC 5.3.2.6). Catalysed by 4-oxalocrotonate tautomerase: ECH74115_2070.

This pathway is Xylene degradation - Escherichia coli O157:H7 EC4115 (EHEC).
KEGG pathway ecf00622
Class: Metabolism > Xenobiotics biodegradation and metabolism
